One subsystem of GCA_040096145.1 (dienerlab/2026_strain_course), a genome-scale metabolic model of an organism or community that the file does not name: 10 reactions and 9 genes.

1. Acetoin:NAD+ oxidoreductase, EC 1.1.1.304
   NAD + ACTN ⇌ H+ + NADH + DTYL  (cytosol)
   Genes: JBBMFH010000001_1_377 or JBBMFH010000024_1_5 or JBBMFH010000042_1_14

2. (R)-Acetoin:NAD+ oxidoreductase, EC 1.1.1.303
   NADP + ACTN ⇌ H+ + NADPH + DTYL  (cytosol)
   Genes: JBBMFH010000001_1_377 or JBBMFH010000024_1_5 or JBBMFH010000042_1_14

3. (R)-Acetoin:NAD+ oxidoreductase, EC 1.1.1.303
   NAD + (-)-acetoin ⇌ H+ + NADH + DTYL  (cytosol)
   Genes: JBBMFH010000001_1_377 or JBBMFH010000024_1_5 or JBBMFH010000042_1_14

4. pyruvate:pyruvate acetaldehydetransferase (decarboxylating), EC 2.2.1.6
   H+ + 2 Pyruvate → CO2 + ALCTT  (cytosol)
   Genes: (JBBMFH010000008_1_94 or JBBMFH010000009_1_25 or JBBMFH010000011_1_72 or JBBMFH010000024_1_48 or JBBMFH010000042_1_15) and JBBMFH010000011_1_73

5. 2-Acetolactate pyruvate-lyase (carboxylating), EC 2.2.1.6
   ALCTT + TPP ⇌ Pyruvate + 2-Hydroxyethyl-ThPP  (cytosol)
   Genes: (JBBMFH010000008_1_94 or JBBMFH010000009_1_25 or JBBMFH010000011_1_72 or JBBMFH010000024_1_48 or JBBMFH010000042_1_15) and JBBMFH010000011_1_73

6. pyruvate:thiamin diphosphate acetaldehydetransferase (decarboxylating), EC 2.2.1.6
   H+ + Pyruvate + TPP → CO2 + 2-Hydroxyethyl-ThPP  (cytosol)
   Genes: (JBBMFH010000008_1_94 or JBBMFH010000009_1_25 or JBBMFH010000011_1_72 or JBBMFH010000024_1_48 or JBBMFH010000042_1_15) and JBBMFH010000011_1_73

7. (S)-2-Aceto-2-hydroxybutanoate pyruvate-lyase (carboxylating), EC 2.2.1.6
   2-Hydroxyethyl-ThPP + 2-Oxobutyrate ⇌ TPP + 2-Aceto-2-hydroxybutanoate  (cytosol)
   Genes: (JBBMFH010000008_1_94 or JBBMFH010000009_1_25 or JBBMFH010000011_1_72 or JBBMFH010000024_1_48 or JBBMFH010000042_1_15) and JBBMFH010000011_1_73

8. (S)-2-Acetolactate pyruvate-lyase (carboxylating), EC 2.2.1.6
   TPP + (2S)-2-hydroxy-2-methyl-3-oxobutanoate ⇌ Pyruvate + 2-Hydroxyethyl-ThPP  (cytosol)
   Genes: (JBBMFH010000008_1_94 or JBBMFH010000009_1_25 or JBBMFH010000011_1_72 or JBBMFH010000024_1_48 or JBBMFH010000042_1_15) and JBBMFH010000011_1_73

9. pyruvate:2-oxobutanoate acetaldehydetransferase (decarboxylating), EC 2.2.1.6
   H+ + Pyruvate + 2-Oxobutyrate → CO2 + 2-Aceto-2-hydroxybutanoate  (cytosol)
   Genes: (JBBMFH010000008_1_94 or JBBMFH010000009_1_25 or JBBMFH010000011_1_72 or JBBMFH010000024_1_48 or JBBMFH010000042_1_15) and JBBMFH010000011_1_73

10. pyruvate:pyruvate acetaldehydetransferase (decarboxylating), EC 2.2.1.6
   H+ + 2 Pyruvate → CO2 + (2S)-2-hydroxy-2-methyl-3-oxobutanoate  (cytosol)
   Genes: (JBBMFH010000008_1_94 or JBBMFH010000009_1_25 or JBBMFH010000011_1_72 or JBBMFH010000024_1_48 or JBBMFH010000042_1_15) and JBBMFH010000011_1_73

Subsystem: pyruvate fermentation to (R)-acetoin I